ELEG2014-04.16 (LewisLabUCSD/celegans_reconciliation): triphosphate pathway
Organism: an organism or community that the file does not name
4 reactions and 2 genes.

1. Inorganic pyrophosphatase (PPA_n), EC 3.6.1.1
   H2O + diphosphate <=> proton + 2 phosphate  (nucleus)
   Genes: C13C4.4

2. Inorganic pyrophosphatase (PPA_m), EC 3.6.1.1
   H2O + diphosphate <=> proton + 2 phosphate  (mitochondrion)
   Genes: (C13C4.4) or (pyp-1)

3. Inorganic pyrophosphatase (PPA_c), EC 3.6.1.1
   H2O + diphosphate <=> proton + 2 phosphate  (cytosol)
   Genes: (C13C4.4) or (pyp-1)

4. Triphosphatase (PPA2_c), EC 3.6.1.25
   H2O + PPPi <=> phosphate + diphosphate  (cytosol)